One subsystem of AGORA2 Klebsiella pneumoniae UHKPC22, a genome-scale metabolic model of Klebsiella pneumoniae UHKPC22, version 2.01: 12 reactions and 13 genes.
Reactions are grouped by the subsystem they have in other AGORA2 strains.

1. N-Acetyl-D-galactosaminyl-(N-acetylneuraminyl)-D-galactosyl-D-glucosylceramide Hydrolase
   N-Acetyl-D-galactosaminyl-1,4-beta-N-acetylneuraminyl-2,3-alpha-D- galactosyl-1,4-beta-D-glucosylceramide + Water ⇌ N-acetylneuraminate + GA2  (cytoplasm)
   Genes: HK38_RS07465 or HK38_RS05235 or HK38_RS02290 or WP_004151964.1 or WP_002912825.1

2. (N-Acetylneuraminyl)-D-galactosyl-D-glucosylceramide hydrolase
   beta-D-Galactosyl-1,4-beta-D-glucosylceramide + N-acetylneuraminate ⇌ alpha-N-acetylneuraminosyl-(2->3)-beta-D-galactosyl-(1->4)-beta-D-glucosylceramide(1-) + Water  (cytoplasm)
   Genes: WP_004151964.1 or WP_002912825.1 or HK38_RS02290 or HK38_RS07465 or HK38_RS05235

3. beta-D-Galactosyl-1,4-beta-D-glucosylceramide galactohydrolase
   beta-D-Galactosyl-1,4-beta-D-glucosylceramide + Water ⇌ D-Galactose + D-glucosyl-N-acylsphingosine  (cytoplasm)
   Genes: HK38_RS03995 or WP_002892001.1 or HK38_RS10120

4. beta-D-Galactosyl-1,4-beta-D-glucosylceramide galactohydrolase
   beta-D-Galactosyl-1,4-beta-D-glucosylceramide + Water ⇌ beta D-Galactose + D-glucosyl-N-acylsphingosine  (cytoplasm)
   Genes: HK38_RS10120 or HK38_RS03995 or WP_002892001.1

5. Phosphatidate Phosphatase, EC 3.1.3.4
   ceramide 1-phosphate(2-) + Water → N-acylsphingosine + hydrogenphosphate  (cytoplasm)
   Genes: WP_002911505.1

6. Sphingomyelin Synthase (Homo Sapiens)
   N-acylsphingosine + Phosphatidylcholine → diglyceride + sphingomyelin betaine  (cytoplasm)
   Genes: WP_002921035.1

7. Sphingomyelin Phosphodiesterase, EC 3.1.4.12
   Water + sphingomyelin betaine → choline phosphate(1-) + N-acylsphingosine + proton  (cytoplasm)
   Genes: WP_002886704.1 or HK38_RS12065

8. S-Adenosyl-L-Methionine:Phosphodimethylethanolamine N-Methyltransferase, EC 2.1.1.103
   Phosphodimethylethanolamine + S-Adenosyl-L-methionine ⇌ S-Adenosyl-L-homocysteine + choline phosphate(1-)  (cytoplasm)
   Genes: WP_004150429.1

9. S-Adenosyl-L-Methionine:Methylethanolamine Phosphate N-Methyltransferase, EC 2.1.1.103
   N-methylethanolaminium phosphate(1-) + S-Adenosyl-L-methionine ⇌ Phosphodimethylethanolamine + S-Adenosyl-L-homocysteine + 2 proton  (cytoplasm)
   Genes: WP_004150429.1

10. Phosphatidate Phosphatase, EC 3.1.3.4
   Water + sphingosine 1-phosphate(1-) → hydrogenphosphate + sphingosine(1+)  (cytoplasm)
   Genes: WP_002911505.1

11. Sialidase, Cytosol (Neu2)
   N-acetylneuraminosyl-D-galactosyl-N-acetyl-D-galactosaminyl-(N-acetylneuraminosyl)-D-galactosyl-D-glucosylceramide dianion + Water → N-acetylneuraminate + ganglioside GM1  (cytoplasm)
   Genes: HK38_RS07465 or HK38_RS05235 or HK38_RS02290 or WP_002912825.1 or WP_004151964.1

12. 3-Sn-Phosphatidate Phosphohydrolase Sphingolipid Metabolism, EC 3.1.3.4
   Water + (2S,3R)-2-azaniumyl-3-hydroxyoctadecyl phosphate → hydrogenphosphate + sphinganine(1+)  (cytoplasm)
   Genes: WP_002911505.1

Subsystem: Sphingolipid metabolism